One subsystem of 1437008.3 (emmamglass/PATHGENN), a genome-scale metabolic model of Streptococcus pyogenes STAB1102: 9 reactions and 19 genes.
The model file names no subsystems; reactions are grouped by the subsystem or pathway that their identifiers have in BiGG, VMH, KEGG or MetaCyc, so a group may be only a fragment of its pathway.
Identifiers like aua:M673_00865 are KEGG genes, often of other species, which seem to stand in for this genome's matching genes.

reaction | equation | compartment | EC | gene rule | PMID
(R)-S-Lactoylglutathione methylglyoxal-lyase (isomerizing) | (R)-S-Lactoylglutathione ⇌ GSH + 2-Oxopropanal | cytosol | 4.4.1.5 | aua:M673_00865 or spy:SPy_0511 | -
Glyoxalase Ii | H2O + (R)-S-Lactoylglutathione ⇌ D-Lactate + GSH + H+ | cytosol | 3.1.2.6 | phx:KGNDJEFE_00345 or vpn:A21D_03240 or sedi:EBB79_16295 or stz:SPYALAB49_000565 or ccb:Clocel_2069 | -
Acylphosphatase | H2O + Acetylphosphate → Phosphate + Acetate + H+ | cytosol | 3.6.1.7 | spm:spyM18_0405 | -
'malic' enzyme | L-Malate + NAD ⇌ NADH + CO2 + Pyruvate | cytosol | 1.1.1.38, 1.1.1.39 | spyh:L897_04185 | -
Ppdk | ATP + Phosphate + Pyruvate → Phosphoenolpyruvate + PPi + AMP + 2 H+ | cytosol | 2.7.9.1 | sda:GGS_1655 | -
NTP:pyruvate O2-phosphotransferase | NTP + Pyruvate ⇌ NDP + Phosphoenolpyruvate + H+ | cytosol | 2.7.1.40 | spy:SPy_1282 | -
Phosphoenolpyruvate Carboxylase | H2O + CO2 + Phosphoenolpyruvate ⇌ Phosphate + Oxaloacetate + H+ | cytosol | 4.1.1.31 | soz:Spy49_0513 | -
Oxaloacetate Carboxy-Lyase (Pyruvate-Forming) | Oxaloacetate + H+ → CO2 + Pyruvate | cytosol | 1.1.1.38, 1.1.1.40, 4.1.1.112 | mej:Q7A_2131 or aio:EXH44_03520 or spg:SpyM3_0822 or spy:SPy_1175 or spb:M28_Spy0882 | -
Pyruvate Formate Lyase | CoA + Pyruvate ⇌ Formate + Acetyl-CoA | cytosol | 2.3.1.54 | spy:SPy_1849 or spyh:L897_08685 | -

Subsystem: Pyruvate metabolism